AGORA2 Prevotella micans DSM 21469 JCM 16134: Pentose phosphate pathway
Organism: Prevotella micans DSM 21469 JCM 16134
7 reactions and 4 genes.
Reactions are grouped by the subsystem they have in other AGORA2 strains.

reaction | equation | compartment | EC | gene rule | PMID
DRPAr: 2-Deoxy-D-ribose-5-phosphate acetaldehyde-lyase | 2-deoxy-D-ribose 5-phosphate(2-) <=> Acetaldehyde + Glyceraldehyde 3-phosphate | cytoplasm | 4.1.2.4 | JCM16134_RS00655 | -
TALA: Transaldolase | Glyceraldehyde 3-phosphate + Sedoheptulose 7-phosphate <=> D-Erythrose 4-phosphate + D-Fructose 6-phosphate | cytoplasm | 2.2.1.2 | - | -
TKT2: Transketolase | D-Erythrose 4-phosphate + D-xylulose 5-phosphate(2-) <=> D-Fructose 6-phosphate + Glyceraldehyde 3-phosphate | cytoplasm | 2.2.1.1 | - | -
TKT1: Transketolase | alpha-D-Ribose 5-phosphate + D-xylulose 5-phosphate(2-) <=> Glyceraldehyde 3-phosphate + Sedoheptulose 7-phosphate | cytoplasm | 2.2.1.1 | - | -
PFK_3: ATPSedoheptulose 7-phosphate 1-phosphotransferase | ATP + Sedoheptulose 7-phosphate => ADP + H+ + Sedoheptulose 1,7-bisphosphate | cytoplasm | 2.7.1.11 | JCM16134_RS02905 | -
PRPPS: Phosphoribosylpyrophosphate Synthetase | ATP + alpha-D-Ribose 5-phosphate <=> AMP + H+ + 5-Phospho-alpha-D-ribose 1-diphosphate | cytoplasm | 2.7.6.1 | JCM16134_RS04520 | -
RPI: Ribose-5-Phosphate Isomerase | alpha-D-Ribose 5-phosphate <=> D-ribulose 5-phosphate(2-) | cytoplasm | 5.3.1.6 | JCM16134_RS05775 | -

Genes: JCM16134_RS00655, JCM16134_RS02905, JCM16134_RS04520, JCM16134_RS05775